One subsystem of Lactobacillus suebicus DSM 5007 = KCTC 3549 (Tjmoutinho/Lactobacillus), a genome-scale metabolic model of Paucilactobacillus suebicus DSM 5007 = KCTC 3549: 3 reactions and 1 gene.
The model file names no subsystems; reactions are grouped by the subsystem or pathway that their identifiers have in BiGG, VMH, KEGG or MetaCyc, so a group may be only a fragment of its pathway.

- 2-Oxoglutarate + L-Isoleucine <-> L-Glutamate + 3MOP in the cytosol. L-Isoleucine:2-oxoglutarate aminotransferase (EC 2.6.1.42), encoded by 1423807_._3_._peg_._107.
- 2-Oxoglutarate + L-Valine <-> L-Glutamate + 3-Methyl-2-oxobutanoate in the cytosol. L-Valine:2-oxoglutarate aminotransferase (EC 2.6.1.42, 2.6.1.6), encoded by 1423807_._3_._peg_._107.
- 2-Oxoglutarate + L-Leucine <-> L-Glutamate + 4MOP in the cytosol. L-Leucine:2-oxoglutarate aminotransferase (EC 2.6.1.42, 2.6.1.6, 2.6.1.67), encoded by 1423807_._3_._peg_._107.

Subsystem: Valine, leucine and isoleucine degradation